De Novo Triacylglycerol Biosynthesis TG(18:1(11Z)/16:0/18:1(9Z)) (SMP0150963)

Organism: Bos taurus
Category: Metabolite Pathway / Metabolic
Propagated by homology from SMP0016051

Summary
A triglyceride (TG, triacylglycerol, TAG, or triacylglyceride) is an ester derived from glycerol and three fatty acids. Triglycerides are the main constituents of body fat in humans and other animals, as well as vegetable fat. They are also present in the blood to enable the bidirectional transference of adipose fat and blood glucose from the liver, and are a major component of human skin oils. (Wikipedia) De novo biosynthesis of triglycerides is also known as the phosphatidic acid pathway, and it is mainly associated with the liver and adipose tissue. All membrane-localized enzymes are coloured dark green in the image. First, dihydroxyacetone phosphate (or glycerone phosphate) from glycolysis is used by the cytosolic enzyme glycerol-3-phosphate dehydrogenase [NAD(+)] to synthesize sn-glycerol 3-phosphate. Second, the mitochondrial outer membrane enzyme glycerol-3-phosphate acyltransferase esterifies an acyl-group to the sn-1 position of sn-glycerol 3-phosphate to form 1-acyl-sn-glycerol 3-phosphate (lysophosphatidic acid or LPA). The next three steps are localized to the endoplasmic reticulum membrane. The enzyme 1-acyl-sn-glycerol-3-phosphate acyltransferase converts LPA into phosphatidic acid (1,2-diacyl-sn-glycerol 3-phosphate) by esterifying an acyl-group to the sn-2 position of the glycerol backbone. Next, magnesium-dependent phosphatidate phosphatase catalyzes the conversion of phosphatidic acid into diacylglycerol. Last, the enzyme diacylglycerol O-acyltransferase synthesizes triacylglycerol from diacylglycerol and a fatty acyl-CoA.

Reactions among these elements
1. PA(18:1(11Z)/16:0) + Water => DG(18:1(11Z)/16:0/0:0) + Phosphate; catalysed by Phosphatidate phosphatase
2. DG(18:1(11Z)/16:0/0:0) + Oleoyl-CoA => TG(18:1(11Z)/16:0/18:1(9Z))[iso6] + Coenzyme A; catalysed by Diacylglycerol O-acyltransferase
3. Dihydroxyacetone phosphate + NADH => Glycerol 3-phosphate + NAD; catalysed by Glycerol-3-phosphate dehydrogenase [NAD(+)], cytoplasmic (GPD1)
4. cis-Vaccenoyl-CoA + Glycerol 3-phosphate => Coenzyme A + LysoPA(18:1(11Z)/0:0); catalysed by Glycerol-3-phosphate acyltransferase (GNPAT), glycerol-3-phosphate acyltransferase

Proteins
Glycerol-3-phosphate dehydrogenase [NAD(+)], cytoplasmic (GPD1, Q5EA88)

Metabolites
cis-Vaccenoyl-CoA; Coenzyme A; DG(18:1(11Z)/16:0/0:0); Dihydroxyacetone phosphate; Glycerol 3-phosphate; Hydrogen Ion; LysoPA(18:1(11Z)/0:0); NAD; NADH; Oleoyl-CoA; PA(18:1(11Z)/16:0); Phosphate; TG(18:1(11Z)/16:0/18:1(9Z))[iso6]; Water

References
PMID 16305752, PMID 16276094, PMID 11860120, PMID 19393038, PMID 11827942, PMID 12077321